Cell wall biosynthesis in Lactobacillus iners DSM 13335
Subsystem of AGORA 1.03 Lactobacillus iners DSM 13335, a genome-scale metabolic model of Lactobacillus iners DSM 13335. It holds 70 reactions and 22 genes.

reaction | equation | compartment | EC | gene rule | PMID
R07384 | CMP + 2 H+ + Plasmenylethanolamine <=> 1-Alkenyl-2-acylglycerol + CDP-ethanolamine(1-) | cytosol | - | g.2008.peg.491 | -
CDP-glycerol polyglycerophosphate glycerophosphotransferase | N-Acetyl-beta-D-mannosaminyl-1,4-N-acetyl-D- glucosaminyldiphosphoundecaprenol + 45 CDPglycerol <=> 45 CMP + 45 H+ + Prenol-45n teichoic acid | cytosol | - | unknown gene and g.2008.peg.394 | -
D-alanine-polyphosphoribitol ligase | 45 D-alanine + 45 ATP + Prenol-45n teichoic acid => 45 AMP + 45 H2O + 45 Diphosphate + Prenol-45n teichoic acid-alanine substituted | cytosol | - | g.2008.peg.947 and g.2008.peg.333 and g.2008.peg.579 and g.2008.peg.880 | -
Teichoic acid D-alanine substituted export | Peptidoglycan polymer (n-1 subunits) + Prenol-45n teichoic acid-alanine substituted <=> glycerol teichoic acid (n=45), linked, D-ala substituted + Undecaprenyl phosphate | cytosol | - | unknown gene | -
UDP-N-acetylglucosamine:undecaprenylphosphate N-acetylglucosamine -1-phosphate transferase | UDP-N-acetyl-alpha-D-glucosamine(2-) + Undecaprenyl phosphate => UMP + Undecaprenyl diphospho N-acetyl-glucosamine | cytosol | - | g.2008.peg.859 | -
Minor teichoic acid synthesis (n=30) | H2O + 30 UDP-N-acetyl-D-galactosamine(2-) + 30 UDPglucose <=> minor teichoic acid (acetylgalactosamine glucose phosphate, n=30) + 30 UDP + 30 UMP | cytosol | - | unknown gene | -
phospho-N-acetylmuramoyl-pentapeptide-transferase (gamma-glutamate) | UDP-N-acetylmuramoyl-L-alanyl-gamma-D-glutamyl-L-lysyl-D-alanyl-D-alanine + Undecaprenyl phosphate => Undecaprenyl-diphospho-N-acetylmuramoyl-L-alanyl-gamma-D-glutamyl-L-lysyl-D-alanyl-D-alanine + UMP | cytosol | 2.7.8.13 | g.2008.peg.491 | -
UDP-N-acetylglucosamine-N-acetylmuramyl-(pentapeptide)pyrophosphoryl-undecaprenol N-acetylglucosamine transferase | Undecaprenyl-diphospho-N-acetylmuramoyl-L-alanyl-gamma-D-glutamyl-L-lysyl-D-alanyl-D-alanine + UDP-N-acetyl-alpha-D-glucosamine(2-) => H+ + Undecaprenyl-diphospho-N-acetylmuramoyl-(N-acetylglucosamine)-L-alanyl-gamma-D-glutamyl-L-lysyl-D-alanyl-D-alanine + UDP | cytosol | 2.4.1.227 | g.2008.peg.15 | -
glutamine synthetase (uaaGgla) | ATP + Ammonium + Undecaprenyl-diphospho-N-acetylmuramoyl-(N-acetylglucosamine)-L-alanyl-gamma-D-glutamyl-L-lysyl-D-alanyl-D-alanine => ADP + H+ + phosphate + Undecaprenyl-diphospho-N-acetylmuramoyl-(N-acetylglucosamine)-L-alanyl-D-isoglutaminyl-L-lysyl-D-alanyl-D-alanine | cytosol | 6.3.1.2, 6.3.5.- | g.2008.peg.907 | -
phospho-N-acetylmuramoyl-pentapeptide-transferase (meso-2,6-diaminopimelate) | Undecaprenyl phosphate + UDP-N-acetylmuramoyl-L-alanyl-D-glutamyl-meso-2,6-diaminopimeloyl-D-alanyl-D-alanine => Undecaprenyl-diphospho-N-acetylmuramoyl-L-alanyl-D-glutamyl-meso-2,6-diaminopimeloyl-D-alanyl-D-alanine + UMP | cytosol | 2.7.8.13 | g.2008.peg.491 | -
UDP-N-acetylglucosamine-N-acetylmuramyl-(pentapeptide)pyrophosphoryl-undecaprenol N-acetylglucosamine transferase | UDP-N-acetyl-alpha-D-glucosamine(2-) + Undecaprenyl-diphospho-N-acetylmuramoyl-L-alanyl-D-glutamyl-meso-2,6-diaminopimeloyl-D-alanyl-D-alanine => H+ + Undecaprenyl-diphospho-N-acetylmuramoyl-(N-acetylglucosamine)-L-ala-D-glu-meso-2,6-diaminopimeloyl-D-ala-D-ala + UDP | cytosol | 2.4.1.227 | g.2008.peg.15 | -
glutamine synthetase (uaagmda) | ATP + Ammonium + Undecaprenyl-diphospho-N-acetylmuramoyl-(N-acetylglucosamine)-L-ala-D-glu-meso-2,6-diaminopimeloyl-D-ala-D-ala => ADP + H+ + phosphate + Undecaprenyl-diphospho-N-acetylmuramoyl-(N-acetylglucosamine)-L-alanyl-D-glutaminyl-meso-2,6-diaminopimeloyl-D-alanyl-D-alanine | cytosol | 6.3.1.2 | g.2008.peg.907 | -
Peptidoglycan subunit synthesis | Peptidoglycan polymer (n-1 subunits) + H+ + Undecaprenyl-diphospho-N-acetylmuramoyl-(N-acetylglucosamine)-L-ala-D-glu-meso-2,6-diaminopimeloyl-D-ala-D-ala => Peptidoglycan polymer (n subunits) + CO2 + Undecaprenyl diphosphate | cytosol | - | g.2008.peg.214 or g.2008.peg.670 | -
undecaprenyl-diphosphatase | H2O + Undecaprenyl diphosphate => H+ + phosphate + Undecaprenyl phosphate | cytosol | - | g.2008.peg.29 | -
Teichoic acid glucose substituted export | Peptidoglycan polymer (n-1 subunits) + Prenol-45n teichoic acid-glucose substituted <=> glycerol teichoic acid (n=45), linked, glucose substituted + Undecaprenyl phosphate | cytosol | - | unknown gene | -
Teichoic acid unsubstituted export | Peptidoglycan polymer (n-1 subunits) + Prenol-45n teichoic acid <=> glycerol teichoic acid (n=45), linked, unsubstituted + Undecaprenyl phosphate | cytosol | - | unknown gene | -
Polyglycerol-phosphate alpha-glucosyltransferase | Prenol-45n teichoic acid + 45 UDPglucose <=> 45 H+ + Prenol-45n teichoic acid-glucose substituted + 45 UDP | cytosol | - | g.2008.peg.706 | -
Ethanolamine ammonia-lyase | Ethanolamine => acetaldehyde + Ammonium | cytosol | 4.3.1.7 | g.2008.peg.9 | -
glucosamine-1-phosphate N-acetyltransferase | Acetyl-CoA + D-Glucosamine 1-phosphate => N-Acetyl-D-glucosamine 1-phosphate + CoA + H+ | cytosol | 2.3.1.157, 2.3.1.4 | 525328.4.peg.561 | -
glutamine synthetase (uaaAgld) | ATP + Ammonium + Undecaprenyl-diphospho-N-acetylmuramoyl-(N-acetylglucosamine)-L-alanyl-D-glutamyl-L-lysyl-D-alanyl-D-alanine => ADP + H+ + phosphate + Undecaprenyl-diphospho-N-acetylmuramoyl-(N-acetylglucosamine)-L-alanyl-D-glutaminyl-L-lysyl-D-alanyl-D-alanine | cytosol | 6.3.1.2 | g.2008.peg.907 | -
Hexadecanoyl(palmitoyl)-glycerol-3-phosphate O-acyltransferase | Glycerol 3-phosphate + fa6coa,Iso-C16:0 CoA Isohexadecanoyl-CoA <=> 1-hexadecanoyl-sn-glycerol 3-phosphate + CoA | cytosol | - | g.2008.peg.884 and g.2008.peg.796 | -
isoheptadecanoyl-UDP-glucosyltransferase (monoglucosyl) | 1,2-Diisoheptadecanoyl-sn-glycerol + UDPglucose <=> H+ + Monoglucosyl-1,2 diisoheptadecanoylglycerol + UDP | cytosol | - | unknown gene | -
isoheptadecanoyl-UDP-glucosyltransferase (diglucosyl) | Monoglucosyl-1,2 diisoheptadecanoylglycerol + UDPglucose <=> Diglucosyl-1,2 diisoheptadecanoylglycerol + H+ + UDP | cytosol | - | unknown gene | -
isoheptadecanoyl-lipoteichoic acid synthesis (n=24), linked, unsubstituted | 24 CDPglycerol + Diglucosyl-1,2 diisoheptadecanoylglycerol <=> 24 CMP + 24 H+ + Isoheptadecanoyllipoteichoic acid (n=24), linked, unsubstituted | cytosol | - | g.2008.peg.394 | -
Isoheptadecanoyl-lipoteichoic acid synthesis n=24 linked glucose substituted | Isoheptadecanoyllipoteichoic acid (n=24), linked, unsubstituted + 24 UDPglucose <=> 24 H+ + Isoheptadecanoyllipoteichoic acid (n=24), linked, glucose substituted + 24 UDP | cytosol | - | g.2008.peg.706 | -
Isoheptadecanoyl-lipoteichoic acid synthesis n=24 unlinked D-alanine substituted | 24 D-alanine + 24 ATP + Isoheptadecanoyllipoteichoic acid (n=24), linked, unsubstituted => 24 AMP + 24 H2O + Isoheptadecanoyllipoteichoic acid (n=24), linked, D-alanine substituted + 24 Diphosphate | cytosol | - | g.2008.peg.333 | -
isoheptadecanoyl-lipoteichoic acid synthesis (n=24), linked, N-acetylglucosamine substituted | Isoheptadecanoyllipoteichoic acid (n=24), linked, unsubstituted + 24 UDP-N-acetyl-alpha-D-glucosamine(2-) <=> 24 H+ + Isoheptadecanoyllipoteichoic acid (n=24), linked, N-acetyl-D-glucosamine + 24 UDP | cytosol | - | g.2008.peg.859 | -
phosphoglucosamine mutase | D-Glucosamine 1-phosphate <=> D-Glucosamine 6-phosphate | cytosol | 5.4.2.10 | 525328.4.peg.189 | -
Stearoyl-glycerol-3-phosphate O-acyltransferase | Glycerol 3-phosphate + Stearoyl-CoA (n-C18:0CoA) => 1-octadecanoyl-sn-glycerol 3-phosphate + CoA | cytosol | - | g.2008.peg.884 and g.2008.peg.796 | -
Stearoyl-UDP-glucosyltransferase monoglucosyl | 1,2-Diacyl-sn-glycerol (dioctadecanoyl, n-C18:0) + UDPglucose => H+ + Monoglucosyl-1,2 distearoylglycerol + UDP | cytosol | - | unknown gene | -
Stearoyl-UDP-glucosyltransferase diglucosyl | Monoglucosyl-1,2 distearoylglycerol + UDPglucose => Diglucosyl-1,2 distearoylglycerol + H+ + UDP | cytosol | - | unknown gene | -
stearoyl-lipoteichoic acid synthesis (n=24), linked, unsubstituted | 24 CDPglycerol + Diglucosyl-1,2 distearoylglycerol <=> 24 CMP + 24 H+ + Stearoyllipoteichoic acid (n=24), linked, unsubstituted | cytosol | - | g.2008.peg.394 | -
Stearoyl-lipoteichoic acsd synthesis n=24 linked glucose substituted | Stearoyllipoteichoic acid (n=24), linked, unsubstituted + 24 UDPglucose <=> 24 H+ + Stearoyllipoteichoic acid (n=24), linked, glucose substituted + 24 UDP | cytosol | - | g.2008.peg.706 | -
Stearoyl-lipoteichoic acid synthesis n=24 unlinked D-alanine substituted | 24 D-alanine + 24 ATP + Stearoyllipoteichoic acid (n=24), linked, unsubstituted => 24 AMP + 24 H2O + 24 Diphosphate + Stearoyllipoteichoic acid (n=24), linked, D-alanine substituted | cytosol | - | g.2008.peg.333 | -
stearoyl-lipoteichoic acid synthesis (n=24), linked, N-acetylglucosamine substituted | Stearoyllipoteichoic acid (n=24), linked, unsubstituted + 24 UDP-N-acetyl-alpha-D-glucosamine(2-) <=> 24 H+ + Stearoyllipoteichoic acid (n=24), linked, N-acetyl-D-glucosamine + 24 UDP | cytosol | - | g.2008.peg.859 | -
Tetradecanoyl-CoA(myristoyl)-glycerol-3-phosphate O-acyltransferase | Glycerol 3-phosphate + Tetradecanoyl-CoA (n-C14:0CoA) <=> 1-tetradecanoyl-sn-glycerol 3-phosphate + CoA | cytosol | - | g.2008.peg.796 and g.2008.peg.884 | -
myristoyl-lipoteichoic acid synthesis (n=24), linked, unsubstituted | 24 CDPglycerol + Diglucosyl-1,2 dimyristoylglycerol <=> 24 CMP + 24 H+ + Myristoyllipoteichoic acid (n=24), linked, unsubstituted | cytosol | - | g.2008.peg.394 | -
Myristoyl-lipoteichoic acid synthesis n=24 linked glucose substituted | Myristoyllipoteichoic acid (n=24), linked, unsubstituted + 24 UDPglucose <=> 24 H+ + Myristoyllipoteichoic acid (n=24), linked, glucose substituted + 24 UDP | cytosol | - | g.2008.peg.706 | -
Myristoyl-lipoteichoic acid synthesis n=24 unlinked D-alanine substituted | 24 D-alanine + 24 ATP + Myristoyllipoteichoic acid (n=24), linked, unsubstituted => 24 AMP + 24 H2O + Myristoyllipoteichoic acid (n=24), linked, D-alanine substituted + 24 Diphosphate | cytosol | - | g.2008.peg.333 | -
myristoyl-lipoteichoic acid synthesis (n=24), linked, N-acetylglucosamine substituted | Myristoyllipoteichoic acid (n=24), linked, unsubstituted + 24 UDP-N-acetyl-alpha-D-glucosamine(2-) <=> 24 H+ + Myristoyllipoteichoic acid (n=24), linked, N-acetyl-D-glucosamine + 24 UDP | cytosol | - | g.2008.peg.859 | -
palmitoyl-lipoteichoic acid synthesis (n=24), linked, unsubstituted | 24 CDPglycerol + Diglucosyl-1,2 dipalmitoylglycerol <=> 24 CMP + 24 H+ + Palmitoyllipoteichoic acid (n=24), linked, unsubstituted | cytosol | - | g.2008.peg.394 | -
Palmitoyl-lipoteichoic acid synthesis n=24 linked glucose substituted | Palmitoyllipoteichoic acid (n=24), linked, unsubstituted + 24 UDPglucose <=> 24 H+ + Palmitoyllipoteichoic acid (n=24), linked, glucose substituted + 24 UDP | cytosol | - | g.2008.peg.706 | -
Palmitoyl-lipoteichoic acid synthesis n=24 unlinked D-alanine substituted | 24 D-alanine + 24 ATP + Palmitoyllipoteichoic acid (n=24), linked, unsubstituted => 24 AMP + 24 H2O + Palmitoyllipoteichoic acid (n=24), linked, D-alanine substituted + 24 Diphosphate | cytosol | - | g.2008.peg.333 | -
palmitoyl-lipoteichoic acid synthesis (n=24), linked, N-acetylglucosamine substituted | Palmitoyllipoteichoic acid (n=24), linked, unsubstituted + 24 UDP-N-acetyl-alpha-D-glucosamine(2-) <=> 24 H+ + Palmitoyllipoteichoic acid (n=24), linked, N-acetyl-D-glucosamine + 24 UDP | cytosol | - | g.2008.peg.859 | -
anteisopentadecanoyl-lipoteichoic acid synthesis (n=24), linked, unsubstituted | 24 CDPglycerol + Diglucosyl-1,2 dianteisopentadecanoylglycerol <=> Anteisopentadecanoyllipoteichoic acid (n=24), linked, unsubstituted + 24 CMP + 24 H+ | cytosol | - | g.2008.peg.394 | -
Anteisopentadecanoyl-lipoteichoic acid synthesis n=24 linked glucose substituted | Anteisopentadecanoyllipoteichoic acid (n=24), linked, unsubstituted + 24 UDPglucose <=> Anteisopentadecanoyllipoteichoic acid (n=24), linked, glucose substituted + 24 H+ + 24 UDP | cytosol | - | g.2008.peg.706 | -
Anteisopentadecanoyl-lipoteichoic acid synthesis n=24 unlinked D-alanine substituted | Anteisopentadecanoyllipoteichoic acid (n=24), linked, unsubstituted + 24 D-alanine + 24 ATP => Anteisopentadecanoyllipoteichoic acid (n=24), linked, D-alanine substituted + 24 AMP + 24 H2O + 24 Diphosphate | cytosol | - | g.2008.peg.333 | -
anteisopentadecanoyl-lipoteichoic acid synthesis (n=24), linked, N-acetylglucosamine substituted | Anteisopentadecanoyllipoteichoic acid (n=24), linked, unsubstituted + 24 UDP-N-acetyl-alpha-D-glucosamine(2-) <=> Anteisopentadecanoyllipoteichoic acid (n=24), linked, N-acetyl-D-glucosamine + 24 H+ + 24 UDP | cytosol | - | g.2008.peg.859 | -
anteisoheptadecanoyl-lipoteichoic acid synthesis (n=24), linked, unsubstituted | 24 CDPglycerol + Diglucosyl-1,2 dianteisoheptadecanoylglycerol <=> Anteisoheptadecanoyllipoteichoic acid (n=24), linked, unsubstituted + 24 CMP + 24 H+ | cytosol | - | g.2008.peg.394 | -
Anteisoheptadecanoyl-lipoteichoic acid synthesis n=24 linked glucose substituted | Anteisoheptadecanoyllipoteichoic acid (n=24), linked, unsubstituted + 24 UDPglucose <=> Anteisoheptadecanoyllipoteichoic acid (n=24), linked, glucose substituted + 24 H+ + 24 UDP | cytosol | - | g.2008.peg.706 | -
Anteisoheptadecanoyl-lipoteichoic acid synthesis n=24 unlinked D-alanine substituted | Anteisoheptadecanoyllipoteichoic acid (n=24), linked, unsubstituted + 24 D-alanine + 24 ATP => Anteisoheptadecanoyllipoteichoic acid (n=24), linked, D-alanine substituted + 24 AMP + 24 H2O + 24 Diphosphate | cytosol | - | g.2008.peg.333 | -
anteisoheptadecanoyl-lipoteichoic acid synthesis (n=24), linked, N-acetylglucosamine substituted | Anteisoheptadecanoyllipoteichoic acid (n=24), linked, unsubstituted + 24 UDP-N-acetyl-alpha-D-glucosamine(2-) <=> Anteisoheptadecanoyllipoteichoic acid (n=24), linked, N-acetyl-D-glucosamine + 24 H+ + 24 UDP | cytosol | - | g.2008.peg.859 | -
isotetradecanoyl-lipoteichoic acid synthesis (n=24), linked, unsubstituted | 24 CDPglycerol + Diglucosyl-1,2 diisotetradecanoylglycerol <=> 24 CMP + 24 H+ + Isotetradecanoyllipoteichoic acid (n=24), linked, unsubstituted | cytosol | - | g.2008.peg.394 | -
Isotetradecanoyl-lipoteichoic acid synthesis n=24 linked glucose substituted | Isotetradecanoyllipoteichoic acid (n=24), linked, unsubstituted + 24 UDPglucose <=> 24 H+ + Isotetradecanoyllipoteichoic acid (n=24), linked, glucose substituted + 24 UDP | cytosol | - | g.2008.peg.706 | -
Isotetradecanoyl-lipoteichoic acid synthesis n=24 unlinked D-alanine substituted | 24 D-alanine + 24 ATP + Isotetradecanoyllipoteichoic acid (n=24), linked, unsubstituted => 24 AMP + 24 H2O + Isotetradecanoyllipoteichoic acid (n=24), linked, D-alanine substituted + 24 Diphosphate | cytosol | - | g.2008.peg.333 | -
isotetradecanoyl-lipoteichoic acid synthesis (n=24), linked, N-acetylglucosamine substituted | Isotetradecanoyllipoteichoic acid (n=24), linked, unsubstituted + 24 UDP-N-acetyl-alpha-D-glucosamine(2-) <=> 24 H+ + Isotetradecanoyllipoteichoic acid (n=24), linked, N-acetyl-D-glucosamine + 24 UDP | cytosol | - | g.2008.peg.859 | -
isopentadecanoyl-lipoteichoic acid synthesis (n=24), linked, unsubstituted | 24 CDPglycerol + Diglucosyl-1,2 diisopentadecanoylglycerol <=> 24 CMP + 24 H+ + Isopentadecanoyllipoteichoic acid (n=24), linked, unsubstituted | cytosol | - | g.2008.peg.394 | -
Isopentadecanoyl-lipoteichoic acid synthesis n=24 linked glucose substituted | Isopentadecanoyllipoteichoic acid (n=24), linked, unsubstituted + 24 UDPglucose <=> 24 H+ + Isopentadecanoyllipoteichoic acid (n=24), linked, glucose substituted + 24 UDP | cytosol | - | g.2008.peg.706 | -
Isopentadecanoyl-lipoteichoic acid synthesis n=24 unlinked D-alanine substituted | 24 D-alanine + 24 ATP + Isopentadecanoyllipoteichoic acid (n=24), linked, unsubstituted => 24 AMP + 24 H2O + Isopentadecanoyllipoteichoic acid (n=24), linked, D-alanine substituted + 24 Diphosphate | cytosol | - | g.2008.peg.333 | -
isopentadecanoyl-lipoteichoic acid synthesis (n=24), linked, N-acetylglucosamine substituted | Isopentadecanoyllipoteichoic acid (n=24), linked, unsubstituted + 24 UDP-N-acetyl-alpha-D-glucosamine(2-) <=> 24 H+ + Isopentadecanoyllipoteichoic acid (n=24), linked, N-acetyl-D-glucosamine + 24 UDP | cytosol | - | g.2008.peg.859 | -
isohexadecanoyl-lipoteichoic acid synthesis (n=24), linked, unsubstituted | 24 CDPglycerol + Diglucosyl-1,2 diisohexadecanoylglycerol <=> 24 CMP + 24 H+ + Isohexadecanoyllipoteichoic acid (n=24), linked, unsubstituted | cytosol | - | g.2008.peg.394 | -
Isohexadecanoyl-lipoteichoic acid synthesis n=24 linked glucose substituted | Isohexadecanoyllipoteichoic acid (n=24), linked, unsubstituted + 24 UDPglucose <=> 24 H+ + Isohexadecanoyllipoteichoic acid (n=24), linked, glucose substituted + 24 UDP | cytosol | - | g.2008.peg.706 | -
Isohexadecanoyl-lipoteichoic acid synthesis n=24 unlinked D-alanine substituted | 24 D-alanine + 24 ATP + Isohexadecanoyllipoteichoic acid (n=24), linked, unsubstituted => 24 AMP + 24 H2O + Isohexadecanoyllipoteichoic acid (n=24), linked, D-alanine substituted + 24 Diphosphate | cytosol | - | g.2008.peg.333 | -
isohexadecanoyl-lipoteichoic acid synthesis (n=24), linked, N-acetylglucosamine substituted | Isohexadecanoyllipoteichoic acid (n=24), linked, unsubstituted + 24 UDP-N-acetyl-alpha-D-glucosamine(2-) <=> 24 H+ + Isohexadecanoyllipoteichoic acid (n=24), linked, N-acetyl-D-glucosamine + 24 UDP | cytosol | - | g.2008.peg.859 | -
UDP-N-acetylenolpyruvoylglucosamine reductase | H+ + NADPH + UDP-N-acetyl-3-O-(1-carboxyvinyl)-D-glucosamine => NADP+ + UDP-N-acetylmuramate | cytosol | 1.3.1.98 | g.2008.peg.697 | -
UDP-N-acetylmuramoyl-L-alanine synthetase | L-alanine + ATP + UDP-N-acetylmuramate => ADP + H+ + phosphate + UDP-N-acetylmuramoyl-L-alanine | cytosol | 6.3.2.8 | g.2008.peg.777 | -
UDP-N-acetylmuramoyl-L-alanyl-D-glutamate synthetase | ATP + D-Glutamate + UDP-N-acetylmuramoyl-L-alanine => ADP + H+ + phosphate + UDP-N-acetylmuramoyl-L-alanyl-D-glutamate | cytosol | 6.3.2.9 | g.2008.peg.558 | -
UDP-N-acetylmuramoyl-L-alanyl-D-glutamyl-meso-2,6-diaminopimelate synthetase | meso-2,6-Diaminoheptanedioate + ATP + UDP-N-acetylmuramoyl-L-alanyl-D-glutamate => ADP + H+ + phosphate + UDP-N-acetylmuramoyl-L-alanyl-D-gamma-glutamyl-meso-2,6-diaminopimelate | cytosol | 6.3.2.13 | unknown gene | -
UDP-N-acetylmuramoyl-L-alanyl-D-glutamyl-meso-2,6-diaminopimeloyl-D-alanyl-D-alanine synthetase | D-Alanyl-D-alanine + ATP + UDP-N-acetylmuramoyl-L-alanyl-D-gamma-glutamyl-meso-2,6-diaminopimelate => ADP + H+ + phosphate + UDP-N-acetylmuramoyl-L-alanyl-D-glutamyl-meso-2,6-diaminopimeloyl-D-alanyl-D-alanine | cytosol | 6.3.2.10 | unknown gene | -
Undecaprenyl diphosphate synthase | Farnesyl diphosphate + 8 Isopentenyl diphosphate => 8 Diphosphate + Undecaprenyl diphosphate | cytosol | 2.5.1, 2.5.1.31, 2.5.1. | g.2008.peg.48 | -

Genes: g.2008.peg.859, g.2008.peg.947, g.2008.peg.333, g.2008.peg.579, g.2008.peg.880, g.2008.peg.491, g.2008.peg.394, g.2008.peg.9, 525328.4.peg.561, g.2008.peg.907, g.2008.peg.884, g.2008.peg.796, g.2008.peg.214, g.2008.peg.670, 525328.4.peg.189, g.2008.peg.706, g.2008.peg.15, g.2008.peg.558, g.2008.peg.777, g.2008.peg.697, g.2008.peg.29, g.2008.peg.48